Valine, leucine and isoleucine biosynthesis in Gardnerella vaginalis JCP8108
Subsystem of 1261066.4 (emmamglass/Gardnerella_Pangenome), a genome-scale metabolic model of Gardnerella vaginalis JCP8108. It holds 4 reactions and 3 genes.
The model file names no subsystems; reactions are grouped by the subsystem or pathway that their identifiers have in BiGG, VMH, KEGG or MetaCyc, so a group may be only a fragment of its pathway.
The model names genes by KEGG entries, such as gvg:HMPREF0421_20226. These are probably homologs, not this organism's own genes.

1. Valine--Pyruvate Aminotransferase, EC 2.6.1.66
   Pyruvate + L-Valine ⇌ 3-Methyl-2-oxobutanoate + L-Alanine  (cytosol)
   Genes: gvg:HMPREF0421_20226 or gvg:HMPREF0421_20798

2. Acetolactate Synthase, EC 2.2.1.6
   Pyruvate + H+ + 2-Oxobutyrate ⇌ CO2 + 2-Aceto-2-hydroxybutanoate  (cytosol)
   Genes: gvh:HMPREF9231_0674

3. (S)-2-acetolactate pyruvate-lyase (carboxylating), EC 2.2.1.6, 4.1.3.18
   2 Pyruvate + H+ → CO2 + (2S)-2-hydroxy-2-methyl-3-oxobutanoate  (cytosol)
   Genes: gvh:HMPREF9231_0674

4. (S)-2-Acetolactate methylmutase, EC 1.1.1.86, 5.4.99.3
   (2S)-2-hydroxy-2-methyl-3-oxobutanoate ⇌ 2-Oxo-3-hydroxyisovalerate  (cytosol)